ethanol degradation II in an organism or community that the file does not name
Subsystem of Leptolyngbya_sp.O-77 (paromita98/RECONSTRUCTION-OF-GENOME-SCALE-METABOLIC-MODEL), a genome-scale metabolic model of an organism or community that the file does not name. It holds 43 reactions and 12 genes.

1. 2,5-dioxopentanoate:NADP+ 5-oxidoreductase, EC 1.2.1.26
   H2O + NADP + 2,5-Dioxopentanoate <-> 2 H+ + 2-Oxoglutarate + NADPH  (cytosol)
   Genes: NZ_AP017367_1_1610147_1608759 or NZ_AP017367_1_2937659_2939098 or NZ_AP017367_1_3377048_3378463 or NZ_AP017367_1_3406301_3404772 or NZ_AP017367_1_834829_833447
   KEGG R00264; MetaNetX MNXR106443

2. Ethanol:NAD+ oxidoreductase, EC 1.1.1.1
   NAD + Ethanol <-> H+ + NADH + Acetaldehyde  (cytosol)
   Genes: NZ_AP017367_1_4647411_4644808
   KEGG R00754; MetaNetX MNXR95725

3. Acetaldehyde:NAD+ oxidoreductase, EC 1.2.1.5
   H2O + NAD + Acetaldehyde -> 2 H+ + NADH + Acetate  (cytosol)
   Genes: NZ_AP017367_1_1610147_1608759 or NZ_AP017367_1_2937653_2939086 or NZ_AP017367_1_3377051_3378466 or NZ_AP017367_1_3406301_3404772 or NZ_AP017367_1_834829_833447
   KEGG R00710; MetaNetX MNXR95749

4. Acetate:CoA ligase (AMP-forming), EC 6.2.1.1
   ATP + CoA + Acetate -> PPi + H+ + AMP + Acetyl-CoA  (cytosol)
   Genes: NZ_AP017367_1_2776776_2778719
   KEGG R00235; MetaNetX MNXR95413

5. ATP:acetate adenylyltransferase, EC 6.2.1.1
   ATP + Acetate -> PPi + Acetyl adenylate  (cytosol)
   Genes: NZ_AP017367_1_2776776_2778719
   KEGG R00316; MetaNetX MNXR105307

6. acetyl adenylate:CoA acetyltransferase, EC 6.2.1.1
   CoA + Acetyl adenylate -> H+ + AMP + Acetyl-CoA  (cytosol)
   Genes: NZ_AP017367_1_2776776_2778719
   KEGG R00236; MetaNetX MNXR105304

7. 3-aminopropanal:NAD+ oxidoreductase, EC 1.2.1.5
   2 H+ + NADH + beta-Alanine <-> H2O + NAD + 3-Aminopropanal  (cytosol)
   Genes: NZ_AP017367_1_1610147_1608759 or NZ_AP017367_1_2937653_2939086 or NZ_AP017367_1_3377051_3378466 or NZ_AP017367_1_3406301_3404772 or NZ_AP017367_1_834844_833453
   KEGG R00904; MetaNetX MNXR95748

8. Glycerol:NAD+ oxidoreductase, EC 1.1.1.1
   NAD + Glycerol <-> H+ + NADH + D-Glyceraldehyde  (cytosol)
   Genes: NZ_AP017367_1_4647411_4644808
   KEGG R01036; MetaNetX MNXR95709

9. D-Glyceraldehyde:NAD+ oxidoreductase, EC 1.2.1.3, 1.1.1.70
   H2O + NAD + D-Glyceraldehyde -> 2 H+ + NADH + Glycerate  (cytosol)
   Genes: NZ_AP017367_1_1610147_1608759 or NZ_AP017367_1_2937653_2939086 or NZ_AP017367_1_3377048_3378463 or NZ_AP017367_1_3406301_3404772 or NZ_AP017367_1_834829_833447
   KEGG R01752; MetaNetX MNXR100310

10. 4-Aminobutyraldehyde:NAD+ oxidoreductase, EC 1.2.1.3, 1.1.1.70
   H2O + NADP + 4-Aminobutanal -> 2 H+ + NADPH + GABA  (cytosol)
   Genes: NZ_AP017367_1_1610147_1608759 or NZ_AP017367_1_2937653_2939086 or NZ_AP017367_1_3377048_3378463 or NZ_AP017367_1_3406301_3404772 or NZ_AP017367_1_834829_833447
   KEGG R01986; MetaNetX MNXR94991

11. Retinol:NAD+ oxidoreductase, EC 1.1.1.1
   NAD + Retinol <-> H+ + NADH + Retinal  (cytosol)
   Genes: NZ_AP017367_1_4647411_4644808
   KEGG R02124; MetaNetX MNXR103439

12. Propane-1,3-diol:NAD+ 1-oxidoreductase, EC 1.1.1.1
   H+ + NADH + Propanal <-> NAD + Optal  (cytosol)
   Genes: NZ_AP017367_1_4647411_4644808
   KEGG R02377; MetaNetX MNXR95727

13. 4-aminobutanal:NAD+ 1-oxidoreductase, EC 1.2.1.19, 1.5.1.35
   H2O + NAD + 4-Aminobutanal -> 2 H+ + NADH + GABA  (cytosol)
   Genes: NZ_AP017367_1_1610147_1608759 or NZ_AP017367_1_2937653_2939086 or NZ_AP017367_1_3377048_3378463 or NZ_AP017367_1_3406301_3404772 or NZ_AP017367_1_834844_833453
   KEGG R02549; MetaNetX MNXR95191

14. Phenylethylalcohol:NAD+ oxidoreductase, EC 1.1.1.1
   NAD + 2-phenylethanol <-> H+ + NADH + alpha-Tolualdehyde  (cytosol)
   Genes: NZ_AP017367_1_4647411_4644808
   KEGG R02611; MetaNetX MNXR95722

15. Indole-3-acetaldehyde:NAD+ oxidoreductase, EC 1.2.1.3, 1.1.1.70
   H2O + NAD + Indoleacetaldehyde <-> 2 H+ + NADH + Indoleacetate  (cytosol)
   Genes: NZ_AP017367_1_1610147_1608759 or NZ_AP017367_1_2937653_2939086 or NZ_AP017367_1_3377048_3378463 or NZ_AP017367_1_3406301_3404772 or NZ_AP017367_1_834829_833447
   KEGG R02678; MetaNetX MNXR95744

16. 2-Propyn-1-al:NAD+ oxidoreductase, EC 1.2.1.3, 1.1.1.70
   H2O + NAD + 2-Propyn-1-al <-> 2 H+ + NADH + Propynoate  (cytosol)
   Genes: NZ_AP017367_1_1610147_1608759 or NZ_AP017367_1_2937653_2939086 or NZ_AP017367_1_3377048_3378463 or NZ_AP017367_1_3406301_3404772 or NZ_AP017367_1_834829_833447
   KEGG R02940; MetaNetX MNXR107839

17. D-Glucuronolactone:NAD+ oxidoreductase, EC 1.2.1.3, 1.1.1.70
   2 H2O + NAD + Glucurone -> 3 H+ + NADH + D-Glucarate  (cytosol)
   Genes: NZ_AP017367_1_1610147_1608759 or NZ_AP017367_1_2937653_2939086 or NZ_AP017367_1_3377048_3378463 or NZ_AP017367_1_3406301_3404772 or NZ_AP017367_1_834829_833447
   KEGG R02957; MetaNetX MNXR95753

18. 4-Trimethylammoniobutanal:NAD+ 1-oxidoreductase, EC 1.2.1.47
   H2O + NAD + 4-Trimethylammoniobutanal <-> 2 H+ + NADH + gamma-butyrobetaine  (cytosol)
   Genes: NZ_AP017367_1_1610186_1608744 or NZ_AP017367_1_2937653_2939086 or NZ_AP017367_1_3377036_3378457 or NZ_AP017367_1_3406301_3404772 or NZ_AP017367_1_834829_833447
   KEGG R03283; MetaNetX MNXR108074

19. 3,4-Dihydroxyphenylacetaldehyde:NAD+ oxidoreductase, EC 1.2.1.5
   H2O + NAD + Protocatechuatealdehyde <-> 2 H+ + NADH + Homoprotocatechuate  (cytosol)
   Genes: NZ_AP017367_1_1610147_1608759 or NZ_AP017367_1_2937653_2939086 or NZ_AP017367_1_3377051_3378466 or NZ_AP017367_1_3406301_3404772 or NZ_AP017367_1_834844_833453
   KEGG R03300; MetaNetX MNXR94831

20. (S)-Methylmalonate semialdehyde:NAD+ oxidoreductase, EC 1.2.1.3, 1.1.1.70
   H2O + NAD + 3-Oxo-2-methylpropanoate <-> 2 H+ + NADH + Methylmalonate  (cytosol)
   Genes: NZ_AP017367_1_1610147_1608759 or NZ_AP017367_1_2937653_2939086 or NZ_AP017367_1_3377048_3378463 or NZ_AP017367_1_3406301_3404772 or NZ_AP017367_1_834829_833447

21. Imidazole acetaldehyde:NAD+ oxidoreductase, EC 1.2.1.3, 1.1.1.70
   H2O + NAD + Imidazole acetaldehyde <-> 2 H+ + NADH + 4-Imidazoleacetate  (cytosol)
   Genes: NZ_AP017367_1_1610147_1608759 or NZ_AP017367_1_2937653_2939086 or NZ_AP017367_1_3377048_3378463 or NZ_AP017367_1_3406301_3404772 or NZ_AP017367_1_834829_833447
   KEGG R04065; MetaNetX MNXR95745

22. 4-Hydroxyphenylethanol:NAD+ oxidoreductase, EC 1.1.1.1
   NAD + Tyrosol <-> H+ + NADH + 4-Hydroxyphenylacetaldehyde  (cytosol)
   Genes: NZ_AP017367_1_4647411_4644808
   KEGG R04304; MetaNetX MNXR108795

23. rxn03282, EC 1.1.1.1
   NAD + 5beta-Cholestane-3alpha,7alpha,26-triol <-> H+ + NADH + 3alpha,7alpha-Dihydroxy-5beta-cholestan-26-al  (cytosol)
   Genes: NZ_AP017367_1_4647411_4644808
   KEGG R04805; MetaNetX MNXR109129

24. 3alpha,7alpha-Dihydroxy-5beta-cholestan-26-al:NAD+ oxidoreductase, EC 1.2.1.3, 1.1.1.70
   H2O + NAD + 3alpha,7alpha-Dihydroxy-5beta-cholestan-26-al <-> 2 H+ + NADH + 3alpha,7alpha-Dihydroxy-5beta-cholestanate  (cytosol)
   Genes: NZ_AP017367_1_1610147_1608759 or NZ_AP017367_1_2937653_2939086 or NZ_AP017367_1_3377048_3378463 or NZ_AP017367_1_3406301_3404772 or NZ_AP017367_1_834829_833447
   KEGG R04506; MetaNetX MNXR108934

25. 3,4-Dihydroxyphenylethyleneglycol:NAD+ oxidoreductase, EC 1.1.1.1
   NAD + 3,4-Dihydroxyphenylethyleneglycol <-> H+ + NADH + 3,4-Dihydroxymandelaldehyde  (cytosol)
   Genes: NZ_AP017367_1_4647411_4644808
   KEGG R04880; MetaNetX MNXR94833

26. 3,4-Dihydroxymandelaldehyde:NAD+ oxidoreductase, EC 1.2.1.5
   H2O + NAD + 3,4-Dihydroxymandelaldehyde <-> 2 H+ + NADH + Dihydroxymandelic acid  (cytosol)
   Genes: NZ_AP017367_1_1610147_1608759 or NZ_AP017367_1_2937653_2939086 or NZ_AP017367_1_3377051_3378466 or NZ_AP017367_1_3406301_3404772 or NZ_AP017367_1_834829_833447
   KEGG R04882; MetaNetX MNXR109188

27. 3-Methoxy-4-hydroxyphenylglycolaldehyde:NAD+ oxidoreductase, EC 1.2.1.5
   H2O + NAD + 3-Methoxy-4-hydroxyphenylglycolaldehyde <-> 2 H+ + NADH + Vanillylmandelic acid  (cytosol)
   Genes: NZ_AP017367_1_1610147_1608759 or NZ_AP017367_1_2937653_2939086 or NZ_AP017367_1_3377051_3378466 or NZ_AP017367_1_3406301_3404772 or NZ_AP017367_1_834829_833447
   KEGG R04891; MetaNetX MNXR109196

28. 5-Hydroxyindoleacetaldehyde:NAD+ oxidoreductase, EC 1.2.1.3, 1.1.1.70
   H2O + NAD + 5-Hydroxyindoleacetaldehyde <-> 2 H+ + NADH + 5-Hydroxyindoleacetate  (cytosol)
   Genes: NZ_AP017367_1_1610147_1608759 or NZ_AP017367_1_2937653_2939086 or NZ_AP017367_1_3377048_3378463 or NZ_AP017367_1_3406301_3404772 or NZ_AP017367_1_834829_833447
   KEGG R04903; MetaNetX MNXR109205

29. N4-Acetylaminobutanal:NAD+ oxidoreductase, EC 1.2.1.3, 1.1.1.70
   H2O + NAD + N4-Acetylaminobutanal <-> 2 H+ + NADH + 4-Acetamidobutanoate  (cytosol)
   Genes: NZ_AP017367_1_1610147_1608759 or NZ_AP017367_1_2937653_2939086 or NZ_AP017367_1_3377048_3378463 or NZ_AP017367_1_3406301_3404772 or NZ_AP017367_1_834829_833447
   KEGG R05050; MetaNetX MNXR101805

30. Chloroacetaldehyde:NAD+ oxidoreductase, EC 1.2.1.3, 1.1.1.70
   H2O + NAD + 2-Chloroethanal <-> 2 H+ + NADH + Chloroacetic acid  (cytosol)
   Genes: NZ_AP017367_1_1610147_1608759 or NZ_AP017367_1_2937653_2939086 or NZ_AP017367_1_3377048_3378463 or NZ_AP017367_1_3406301_3404772 or NZ_AP017367_1_834829_833447
   KEGG R05286; MetaNetX MNXR109457

31. 3-Methylbutanol:NAD(P) oxidoreductase, EC 1.1.1.1
   NAD + Isoamyl alcohol <-> H+ + NADH + 3-Methylbutanal  (cytosol)
   Genes: NZ_AP017367_1_4647411_4644808
   MetaNetX MNXR95720

32. Aldehyde:NAD+ oxidoreductase, EC 1.2.1.3, 1.1.1.70
   H2O + NAD + Perillaldehyde <-> 2 H+ + NADH + Perillic acid  (cytosol)
   Genes: NZ_AP017367_1_1610147_1608759 or NZ_AP017367_1_2937653_2939086 or NZ_AP017367_1_3377048_3378463 or NZ_AP017367_1_3406301_3404772 or NZ_AP017367_1_834829_833447
   KEGG R06366; MetaNetX MNXR110183

33. 1-hydroxymethylnaphthalene:NAD+ oxidoreductase, EC 1.1.1.1
   NAD + 1-Naphthalenemethanol <-> H+ + NADH + 1-Naphthaldehyde  (cytosol)
   Genes: NZ_AP017367_1_4647411_4644808
   KEGG R06917; MetaNetX MNXR110642

34. (2-naphthyl)methanol:NAD+ oxidoreductase, EC 1.1.1.1
   NAD + (2-Naphthyl)methanol <-> H+ + NADH + 2-Naphthaldehyde  (cytosol)
   Genes: NZ_AP017367_1_4647411_4644808
   KEGG R06927; MetaNetX MNXR110652

35. Trichloroethanol:NAD+ oxidoreductase, EC 1.1.1.1
   H+ + NADH + Chloral hydrate -> H2O + NAD + Trichloroethanol  (cytosol)
   Genes: NZ_AP017367_1_4647411_4644808
   KEGG R07105; MetaNetX MNXR110813

36. 1-octanal dehydrogenase (NAD+), EC 1.2.1.3, 1.1.1.70
   H2O + NAD + octanal <-> 2 H+ + NADH + octanoate  (cytosol)
   Genes: NZ_AP017367_1_1610147_1608759 or NZ_AP017367_1_2937653_2939086 or NZ_AP017367_1_3377048_3378463 or NZ_AP017367_1_3406301_3404772 or NZ_AP017367_1_834829_833447
   MetaNetX MNXR95760

37. fatty aldehyde dehydrogenase, EC 1.2.1.3, 1.1.1.70
   H2O + NAD + 1-Octanal <-> 2 H+ + NADH + octanoate  (cytosol)
   Genes: NZ_AP017367_1_1610147_1608759 or NZ_AP017367_1_2937653_2939086 or NZ_AP017367_1_3377048_3378463 or NZ_AP017367_1_3406301_3404772 or NZ_AP017367_1_834829_833447

38. alcophosphamide:NAD+ oxidoreductase, EC 1.1.1.1
   H+ + NADH + Aldophosphamide <-> NAD + Alcophosphamide  (cytosol)
   Genes: NZ_AP017367_1_4647411_4644808
   KEGG R08281; MetaNetX MNXR111836

39. 2-phenyl-1,3-propanediol monocarbamate:NAD+ oxidoreductase, EC 1.1.1.1
   NAD + 2-Phenyl-1,3-propanediol monocarbamate <-> H+ + NADH + 3-Carbamoyl-2-phenylpropionaldehyde  (cytosol)
   Genes: NZ_AP017367_1_4647411_4644808
   KEGG R08306; MetaNetX MNXR111858

40. 4-hydroxy-5-phenyltetrahydro-1,3-oxazin-2-one:NAD+ oxidoreductase, EC 1.1.1.1
   NAD + 4-Hydroxy-5-phenyltetrahydro-1,3-oxazin-2-one <-> H+ + NADH + 5-Phenyl-1,3-oxazinane-2,4-dione  (cytosol)
   Genes: NZ_AP017367_1_4647411_4644808
   KEGG R08310; MetaNetX MNXR111862

41. trans-3-Chloro-2-propene-1-ol:NAD+ oxidoreductase, EC 1.1.1.1
   NAD + trans-3-Chloro-2-propene-1-ol <-> H+ + NADH + 3-Chloroallyl aldehyde  (cytosol)
   Genes: NZ_AP017367_1_4647411_4644808
   KEGG R05233; MetaNetX MNXR109409

42. cis-3-Chloro-2-propene-1-ol:NAD+ oxidoreductase, EC 1.1.1.1
   NAD + cis-3-Chloro-2-propene-1-ol <-> H+ + NADH + cis-3-Chloroallyl aldehyde  (cytosol)
   Genes: NZ_AP017367_1_4647411_4644808
   KEGG R05234; MetaNetX MNXR109410

43. 3-Butyn-1-al:NAD+ oxidoreductase, EC 1.2.1.3, 1.1.1.70
   H2O + NAD + 3-Butyn-1-al <-> 2 H+ + NADH + 3-Butynoate  (cytosol)
   Genes: NZ_AP017367_1_1610147_1608759 or NZ_AP017367_1_2937653_2939086 or NZ_AP017367_1_3377048_3378463 or NZ_AP017367_1_3406301_3404772 or NZ_AP017367_1_834829_833447

Genes: NZ_AP017367_1_2776776_2778719, NZ_AP017367_1_1610147_1608759, NZ_AP017367_1_2937659_2939098, NZ_AP017367_1_3377048_3378463, NZ_AP017367_1_3406301_3404772, NZ_AP017367_1_834829_833447, NZ_AP017367_1_2937653_2939086, NZ_AP017367_1_3377051_3378466, NZ_AP017367_1_4647411_4644808, NZ_AP017367_1_834844_833453, NZ_AP017367_1_1610186_1608744, NZ_AP017367_1_3377036_3378457